One subsystem of EMBL GEMs Aliivibrio salmonicida LFI1238, a genome-scale metabolic model of Aliivibrio salmonicida LFI1238: 57 reactions and 25 genes.
The model file names no subsystems; reactions are grouped by the subsystem or pathway that their identifiers have in BiGG, VMH, KEGG or MetaCyc, so a group may be only a fragment of its pathway.

1. Acyl-CoA dehydrogenase (butanoyl-CoA), EC 1.3.99.3
   Butanoyl-CoA + FAD ⇌ Crotonoyl-CoA + FADH2  (cytosol)
   Genes: WP_012550887.1

2. 3-hydroxyacyl-CoA dehydratase (3-hydroxybutanoyl-CoA), EC 4.2.1.55
   (S)-3-Hydroxybutanoyl-CoA ⇌ Crotonoyl-CoA + H2O  (cytosol)
   Genes: WP_012551375.1 or WP_044583306.1

3. Acyl-CoA dehydrogenase (hexanoyl-CoA), EC 1.3.99.3
   FAD + Hexanoyl-CoA (n-C6:0CoA) ⇌ FADH2 + Trans-Hex-2-enoyl-CoA  (cytosol)
   Genes: WP_012550887.1

4. 3-hydroxyacyl-CoA dehydratase (3-hydroxyhexanoyl-CoA), EC 4.2.1.74
   (S)-3-Hydroxyhexanoyl-CoA ⇌ H2O + Trans-Hex-2-enoyl-CoA  (cytosol)
   Genes: WP_012551375.1 or WP_044583306.1

5. Acyl-CoA dehydrogenase (octanoyl-CoA), EC 1.3.99.3
   FAD + Octanoyl-CoA (n-C8:0CoA) ⇌ FADH2 + Trans-Oct-2-enoyl-CoA  (cytosol)
   Genes: WP_012550887.1

6. 3-hydroxyacyl-CoA dehydratase (3-hydroxyoctanoyl-CoA), EC 4.2.1.74
   (S)-3-Hydroxyoctanoyl-CoA ⇌ H2O + Trans-Oct-2-enoyl-CoA  (cytosol)
   Genes: WP_012551375.1 or WP_044583306.1

7. Acyl-CoA dehydrogenase (dodecanoyl-CoA), EC 1.3.99.3
   Dodecanoyl-CoA (n-C12:0CoA) + FAD → Trans-Dodec-2-enoyl-CoA + FADH2  (cytosol)
   Genes: WP_012550887.1

8. 3-hydroxyacyl-CoA dehydratase (3-hydroxydodecanoyl-CoA), EC 4.2.1.74
   (S)-3-Hydroxydodecanoyl-CoA ⇌ Trans-Dodec-2-enoyl-CoA + H2O  (cytosol)
   Genes: WP_012551375.1 or WP_044583306.1

9. Acyl-CoA dehydrogenase (tetradecanoyl-CoA), EC 1.3.99.3
   FAD + Tetradecanoyl-CoA (n-C14:0CoA) ⇌ FADH2 + Trans-Tetradec-2-enoyl-CoA  (cytosol)
   Genes: WP_012550887.1

10. 3-cis-2-trans-enoyl-CoA isomerase, EC 5.3.3.8
   Tetradecenoyl-CoA (n-C14:1CoA) ⇌ Trans-Tetradec-2-enoyl-CoA  (cytosol)
   Genes: WP_012551375.1 or WP_012552015.1

11. 3-hydroxyacyl-CoA dehydratase (3-hydroxytetradecanoyl-CoA), EC 4.2.1.74
   (S)-3-Hydroxytetradecanoyl-CoA ⇌ H2O + Trans-Tetradec-2-enoyl-CoA  (cytosol)
   Genes: WP_012551375.1 or WP_044583306.1

12. Acyl-CoA dehydrogenase (octadecanoyl-CoA)
   FAD + Stearoyl-CoA (n-C18:0CoA) ⇌ FADH2 + Trans-Octadec-2-enoyl-CoA  (cytosol)
   Genes: WP_012550887.1

13. 3-cis-2-trans-enoyl-CoA isomerase, EC 5.3.3.8
   Octadecenoyl-CoA (n-C18:1CoA) ⇌ Trans-Octadec-2-enoyl-CoA  (cytosol)
   Genes: WP_012551375.1 or WP_012552015.1

14. 3-hydroxyacyl-CoA dehydratase (3-hydroxyoctadecanoyl-CoA), EC 4.2.1.134
   (S)-3-Hydroxyoctadecanoyl-CoA ⇌ H2O + Trans-Octadec-2-enoyl-CoA  (cytosol)
   Genes: WP_012551375.1 or WP_044583306.1

15. 3-cis-2-trans-enoyl-CoA isomerase, EC 5.3.3.8
   Hexadecenoyl-CoA (n-C16:1CoA) ⇌ Trans-Hexadec-2-enoyl-CoA  (cytosol)
   Genes: WP_012551375.1 or WP_012552015.1

16. Acyl-CoA dehydrogenase (hexadecanoyl-CoA), EC 1.3.99.3
   FAD + Palmitoyl-CoA (n-C16:0CoA) ⇌ FADH2 + Trans-Hexadec-2-enoyl-CoA  (cytosol)
   Genes: WP_012550887.1

17. 3-hydroxyacyl-CoA dehydratase (3-hydroxyhexadecanoyl-CoA), EC 4.2.1.74
   (S)-3-Hydroxyhexadecanoyl-CoA ⇌ H2O + Trans-Hexadec-2-enoyl-CoA  (cytosol)
   Genes: WP_012551375.1 or WP_044583306.1

18. Phosphatidic acid synthase (Ecoli)
   Glycerol 3-phosphate + 0.14 Cis-hexadec-9-enoyl-[acyl-carrier protein] (n-C16:1) + 0.04 Myristoyl-ACP (n-C14:0ACP) + Cis-octadec-11-enoyl-[acyl-carrier protein] (n-C18:1) + 0.72 Palmitoyl-ACP (n-C16:0ACP) + 0.1 Cis-tetradec-7-enoyl-[acyl-carrier protein] (n-C14:1) → 2 Acyl carrier protein + 0.02 Phosphatidate (E.coli)  (cytosol)
   Genes: WP_012549324.1 and WP_012551312.1

19. Acetyl-CoA ACP transacylase, EC 2.3.1.86
   Acyl carrier protein + Acetyl-CoA ⇌ Acetyl-ACP + CoA  (cytosol)
   Genes: WP_012549826.1 or WP_012550753.1 or WP_044583296.1 or WP_085941858.1 or (WP_012550753.1 and WP_017022099.1)

20. Beta-ketoacyl-ACP synthase, EC 2.3.1.86
   Acetyl-ACP + H+ + Malonyl-[acyl-carrier protein] → Acyl carrier protein + Acetoacetyl-ACP + CO2  (cytosol)
   Genes: WP_012549826.1 or WP_012550756.1 or WP_044583296.1 or WP_085941858.1

21. Malonyl-CoA-ACP transacylase, EC 2.3.1.86
   Acyl carrier protein + Malonyl-CoA ⇌ CoA + Malonyl-[acyl-carrier protein]  (cytosol)
   Genes: WP_012550754.1 or (WP_012550754.1 and WP_017022099.1)

22. Beta-ketoacyl-ACP synthase (2), EC 2.3.1.180
   Acetyl-CoA + H+ + Malonyl-[acyl-carrier protein] → Acetoacetyl-ACP + CO2 + CoA  (cytosol)
   Genes: WP_012550753.1 or WP_044583296.1 or WP_085941858.1

23. 3-hydroxy-myristoyl-ACP synthesis
   Dodecanoyl-ACP (n-C12:0ACP) + 2 H+ + Malonyl-[acyl-carrier protein] + NADPH → (R)-3-Hydroxytetradecanoyl-[acyl-carrier protein] + Acyl carrier protein + CO2 + NADP+  (cytosol)
   Genes: (WP_012549826.1 and WP_012550755.1) or (WP_012550755.1 and WP_012550756.1)

24. Malonyl-ACP decarboxylase, EC 4.1.1.87
   H+ + Malonyl-[acyl-carrier protein] → Acetyl-ACP + CO2  (cytosol)
   Genes: WP_012549826.1 or WP_044583296.1 or WP_085941858.1

25. CDP-Diacylglycerol synthetase (Ecoli)
   CTP + H+ + 0.02 Phosphatidate (E.coli) ⇌ Diphosphate + 0.02 CDPdiacylglycerol (E coli)  (cytosol)
   Genes: WP_012550910.1

26. Phosphatidylglycerol synthase (Ecoli)
   Glycerol 3-phosphate + 0.02 CDPdiacylglycerol (E coli) ⇌ CMP + H+ + 0.02 Phosphatidylglycerophosphate (Ecoli)  (cytosol)
   Genes: WP_012550665.1

27. Phosphatidylglycerol phosphate phosphatase (Ecoli), EC 3.1.3.27
   H2O + 0.02 Phosphatidylglycerophosphate (Ecoli) → Phosphate + 0.02 Phosphatidylglycerol (Ecoli)  (cytosol)
   Genes: WP_012549700.1

28. Phosphatidylserine syntase (Ecoli)
   L-Serine + 0.02 CDPdiacylglycerol (E coli) ⇌ CMP + H+ + 0.02 Phosphatidylserine (Ecoli)  (cytosol)
   Genes: WP_012551299.1

29. Phosphatidylserine decarboxylase (Ecoli), EC 4.1.1.65
   H+ + 0.02 Phosphatidylserine (Ecoli) → CO2 + 0.02 Phosphatidylethanolamine (ecoli)  (cytosol)
   Genes: WP_012551221.1

30. Acetyl-CoA C-acetyltransferase, EC 2.3.1.9
   2 Acetyl-CoA ⇌ Acetoacetyl-CoA + CoA  (cytosol)
   Genes: WP_012550771.1 or WP_085941826.1

31. 3-hydroxyacyl-CoA dehydrogenase (acetoacetyl-CoA), EC 1.1.1.35
   Acetoacetyl-CoA + H+ + NADH ⇌ (S)-3-Hydroxybutanoyl-CoA + NAD+  (cytosol)
   Genes: WP_012551375.1 or WP_044583306.1

32. 3-hydroxyacyl-CoA dehydrogenase (acetoacetyl-CoA), EC 1.1.1.35
   (S)-3-Hydroxybutanoyl-CoA + NAD+ → Acetoacetyl-CoA + H+ + NADH  (cytosol)
   Genes: WP_012551375.1 or WP_012552015.1 or WP_044583306.1

33. 3-ketoacyl-CoA thiolase, EC 2.3.1.9
   Acetoacetyl-CoA + CoA → 2 Acetyl-CoA  (cytosol)
   Genes: WP_012550771.1 or WP_085941826.1

34. Acetyl-CoA C-acyltransferase (butanoyl-CoA) (r), EC 2.3.1.9
   Acetyl-CoA + Butanoyl-CoA ⇌ 3-Oxohexanoyl-CoA + CoA  (cytosol)
   Genes: WP_012550771.1 or WP_085941826.1

35. 3-hydroxyacyl-CoA dehydrogenase (3-oxohexanoyl-CoA), EC 1.1.1.35
   3-Oxohexanoyl-CoA + H+ + NADH ⇌ (S)-3-Hydroxyhexanoyl-CoA + NAD+  (cytosol)
   Genes: WP_012551375.1 or WP_044583306.1

36. 3-hydroxyacyl-CoA dehydrogenase (3-oxohexanoyl-CoA), EC 1.1.1.35
   (S)-3-Hydroxyhexanoyl-CoA + NAD+ → 3-Oxohexanoyl-CoA + H+ + NADH  (cytosol)
   Genes: WP_012551375.1 or WP_012552015.1 or WP_044583306.1

37. Acetyl-CoA C-acyltransferase (hexanoyl-CoA) (r), EC 2.3.1.9
   Acetyl-CoA + Hexanoyl-CoA (n-C6:0CoA) ⇌ 3-Oxooctanoyl-CoA + CoA  (cytosol)
   Genes: WP_012550771.1 or WP_085941826.1

38. 3-hydroxyacyl-CoA dehydrogenase (3-oxooctanoyl-CoA), EC 1.1.1.35
   3-Oxooctanoyl-CoA + H+ + NADH ⇌ (S)-3-Hydroxyoctanoyl-CoA + NAD+  (cytosol)
   Genes: WP_012551375.1 or WP_044583306.1

39. 3-hydroxyacyl-CoA dehydrogenase (3-oxooctanoyl-CoA), EC 1.1.1.35
   (S)-3-Hydroxyoctanoyl-CoA + NAD+ → 3-Oxooctanoyl-CoA + H+ + NADH  (cytosol)
   Genes: WP_012551375.1 or WP_012552015.1 or WP_044583306.1

40. Acetyl-CoA C-acyltransferase (octanoyl-CoA) (r), EC 2.3.1.9
   Acetyl-CoA + Octanoyl-CoA (n-C8:0CoA) ⇌ 3-Oxodecanoyl-CoA + CoA  (cytosol)
   Genes: WP_012550771.1 or WP_085941826.1

41. 3-hydroxyacyl-CoA dehydrogenase (3-oxodecanoyl-CoA), EC 1.1.1.35
   3-Oxodecanoyl-CoA + H+ + NADH ⇌ (S)-3-Hydroxydecanoyl-CoA + NAD+  (cytosol)
   Genes: WP_012551375.1 or WP_044583306.1

42. 3-hydroxyacyl-CoA dehydratase (3-hydroxydecanoyl-CoA), EC 4.2.1.74
   (S)-3-Hydroxydecanoyl-CoA ⇌ Trans-Dec-2-enoyl-CoA + H2O  (cytosol)
   Genes: WP_012551375.1 or WP_044583306.1

43. Acyl-CoA dehydrogenase (decanoyl-CoA), EC 1.3.99.3
   Decanoyl-CoA (n-C10:0CoA) + FAD ⇌ Trans-Dec-2-enoyl-CoA + FADH2  (cytosol)
   Genes: WP_012550887.1

44. 3-hydroxyacyl-CoA dehydrogenase (3-oxodecanoyl-CoA), EC 1.1.1.35
   (S)-3-Hydroxydecanoyl-CoA + NAD+ → 3-Oxodecanoyl-CoA + H+ + NADH  (cytosol)
   Genes: WP_012551375.1 or WP_012552015.1 or WP_044583306.1

45. Acetyl-CoA C-acyltransferase (dodecanoyl-CoA) (r), EC 2.3.1.9
   Acetyl-CoA + Dodecanoyl-CoA (n-C12:0CoA) ⇌ 3-Oxotetradecanoyl-CoA + CoA  (cytosol)
   Genes: WP_012550771.1 or WP_085941826.1

46. 3-hydroxyacyl-CoA dehydrogenase (3-oxotetradecanoyl-CoA), EC 1.1.1.35
   3-Oxotetradecanoyl-CoA + H+ + NADH ⇌ (S)-3-Hydroxytetradecanoyl-CoA + NAD+  (cytosol)
   Genes: WP_012551375.1 or WP_044583306.1

47. 3-hydroxyacyl-CoA dehydrogenase (3-oxotetradecanoyl-CoA), EC 1.1.1.35
   (S)-3-Hydroxytetradecanoyl-CoA + NAD+ → 3-Oxotetradecanoyl-CoA + H+ + NADH  (cytosol)
   Genes: WP_012551375.1 or WP_012552015.1 or WP_044583306.1

48. Acetyl-CoA C-acyltransferase (tetradecanoyl-CoA) (r), EC 2.3.1.9
   Acetyl-CoA + Tetradecanoyl-CoA (n-C14:0CoA) ⇌ 3-Oxohexadecanoyl-CoA + CoA  (cytosol)
   Genes: WP_012550771.1 or WP_085941826.1

49. 3-hydroxyacyl-CoA dehydrogenase (3-oxohexadecanoyl-CoA), EC 1.1.1.35
   3-Oxohexadecanoyl-CoA + H+ + NADH ⇌ (S)-3-Hydroxyhexadecanoyl-CoA + NAD+  (cytosol)
   Genes: WP_012551375.1 or WP_044583306.1

50. 3-hydroxyacyl-CoA dehydrogenase (3-oxohexadecanoyl-CoA), EC 1.1.1.35
   (S)-3-Hydroxyhexadecanoyl-CoA + NAD+ → 3-Oxohexadecanoyl-CoA + H+ + NADH  (cytosol)
   Genes: WP_012551375.1 or WP_012552015.1 or WP_044583306.1

51. Acetyl-CoA acyltransferase (hexadecanoyl-CoA), (r)
   3-Oxooctadecanoyl-CoA + CoA ⇌ Acetyl-CoA + Palmitoyl-CoA (n-C16:0CoA)  (cytosol)
   Genes: WP_012550771.1 or WP_085941826.1

52. Acetyl-CoA carboxylase, EC 6.4.1.2
   Acetyl-CoA + ATP + Bicarbonate → ADP + H+ + Malonyl-CoA + Phosphate  (cytosol)
   Genes: WP_012549831.1 and WP_012550899.1 and WP_012551266.1 and WP_012551267.1

53. Acetyl-CoA C-acyltransferase (decanoyl-CoA) (r), EC 2.3.1.9
   3-Oxododecanoyl-CoA + CoA → Acetyl-CoA + Decanoyl-CoA (n-C10:0CoA)  (cytosol)
   Genes: WP_012550771.1 or WP_085941826.1

54. 3-hydroxyacyl-CoA dehydrogenase (3-oxododecanoyl-CoA), EC 1.1.1.35
   3-Oxododecanoyl-CoA + H+ + NADH ⇌ (S)-3-Hydroxydodecanoyl-CoA + NAD+  (cytosol)
   Genes: WP_012551375.1 or WP_044583306.1

55. 3-hydroxyacyl-CoA dehydrogenase (3-oxododecanoyl-CoA), EC 1.1.1.35
   (S)-3-Hydroxydodecanoyl-CoA + NAD+ → 3-Oxododecanoyl-CoA + H+ + NADH  (cytosol)
   Genes: WP_012551375.1 or WP_012552015.1 or WP_044583306.1

56. 3-hydroxyacyl-CoA dehydrogenase (3-oxooctadecanoyl-CoA), peroxisomal, EC 1.1.1.35
   3-Oxooctadecanoyl-CoA + H+ + NADH ⇌ (S)-3-Hydroxyoctadecanoyl-CoA + NAD+  (cytosol)
   Genes: WP_012551375.1 or WP_044583306.1

57. 3-hydroxyacyl-CoA dehydrogenase (3-oxooctadecanoyl-CoA), EC 1.1.1.35
   (S)-3-Hydroxyoctadecanoyl-CoA + NAD+ → 3-Oxooctadecanoyl-CoA + H+ + NADH  (cytosol)
   Genes: WP_012551375.1 or WP_012552015.1 or WP_044583306.1

Subsystem: Membrane Lipid Metabolism